Nucleotide interconversion in Bifidobacterium bifidum NCIMB 41171
Subsystem of Bifidobacterium bifidum NCIMB 41171 (cgj-tang/MAMBO_MCMC_run), a genome-scale metabolic model of Bifidobacterium bifidum NCIMB 41171. It holds 13 reactions and 4 genes.
The model file names no subsystems; reactions are grouped by the subsystem or pathway that their identifiers have in BiGG, VMH, KEGG or MetaCyc, so a group may be only a fragment of its pathway.

reaction | equation | compartment | EC | gene rule | PMID
2,3-Cyclic UMP 3-nucleotidohydrolase | 2',3'-cyclic UMP(1-) + H2O → 3'-UMP(2-) + H+ | cytosol | 3.1.4.16 | 0000000.0.peg.1565 [g3] | -
2,3-Cyclic CMP 3-nucleotidohydrolase | 2,3-Cyclic CMP + H2O → 3-cmp + H+ | cytosol | 3.1.4.16 | 0000000.0.peg.1565 [g3] | -
2,3-Cyclic AMP 3-nucleotidohydrolase | 2,3-Cyclic AMP + H2O → 3'-AMP(2-) + H+ | cytosol | 3.1.4.16 | 0000000.0.peg.1565 [g3] | -
2,3-Cyclic GMP 3-nucleotidohydrolase | 2,3-Cyclic GMP + H2O → 3-GMP + H+ | cytosol | 3.1.4.16 | 0000000.0.peg.1565 [g3] | -
adenylate kinase (dTTP) | AMP + dTTP ⇌ ADP + dTDP | cytosol | - | 398513.5.peg.1533 [g42] | -
adenylate kinase (dUTP) | AMP + dUTP ⇌ ADP + dUDP | cytosol | - | 398513.5.peg.1533 [g42] | -
ATP:dUMP phosphotransferase | ATP + dUMP ⇌ ADP + dUDP | cytosol | 3.2.1.18 | 0000000.0.peg.492 [g424] | -
adenylate kinase (CTP) | AMP + CTP ⇌ ADP + CDP | cytosol | - | 398513.5.peg.1533 [g42] | -
adenylate kinase (dATP) | AMP + dATP ⇌ ADP + dADP | cytosol | - | 398513.5.peg.1533 [g42] | -
ATP:AMP phosphotransferase Purine metabolism EC:2.7.4.11 | ATP + dAMP(2-) ⇌ ADP + dADP | cytosol | 2.7.4.11 | 0000000.0.peg.1533 [g43] | -
adenylate kinase (dCTP) | AMP + dCTP ⇌ ADP + dCDP | cytosol | - | 398513.5.peg.1533 [g42] | -
adenylate kinase (dGTP) | AMP + dGTP ⇌ ADP + dGDP | cytosol | - | 398513.5.peg.1533 [g42] | -
Uridine triphosphate:AMP phosphotransferase | AMP + UTP ⇌ ADP + UDP | cytosol | 2.7.4.10 | 398513.5.peg.1533 [g42] | -

Genes: 0000000.0.peg.1565, 398513.5.peg.1533, 0000000.0.peg.492, 0000000.0.peg.1533